One subsystem of Lactobacillus fermentum strain S13 (Tjmoutinho/Lactobacillus), a genome-scale metabolic model of Limosilactobacillus fermentum: 10 reactions and 9 genes.
The model file names no subsystems; reactions are grouped by the subsystem or pathway that their identifiers have in BiGG, VMH, KEGG or MetaCyc, so a group may be only a fragment of its pathway.

reaction | equation | compartment | EC | gene rule | PMID
CDP-3,6-dideoxy-D-glucose 2-epimerase | CDPparatose ⇌ CDPtyvelose | cytosol | 5.1.3.10 | 1613_._138_._peg_._726 | -
UDP-N-acetylmuramate:NADP+ oxidoreductase | NADP + UDP-MurNAc ⇌ NADPH + H+ + UDP-N-acetylglucosamine enolpyruvate | cytosol | 1.1.1.158, 1.3.1.98 | 1613_._138_._peg_._646 | -
Phosphoenolpyruvate:UDP-N-acetyl-D-glucosamine 1-carboxyvinyl-transferase | UDP-N-acetylglucosamine + Phosphoenolpyruvate ⇌ Phosphate + UDP-N-acetylglucosamine enolpyruvate | cytosol | 2.5.1.7 | 1613_._138_._peg_._1152 or 1613_._138_._peg_._1400 | -
Acetyl-CoA:D-glucosamine-1-phosphate N-acetyltransferase | Acetyl-CoA + D-Glucosamine1-phosphate → CoA + H+ + N-Acetyl-D-glucosamine1-phosphate | cytosol | 2.3.1.157 | 1613_._138_._peg_._1408 and 1613_._138_._peg_._1408 | -
UTP:N-acetyl-alpha-D-glucosamine-1-phosphate uridylyltransferase | UTP + N-Acetyl-D-glucosamine1-phosphate ⇌ PPi + UDP-N-acetylglucosamine | cytosol | 2.7.7.23 | 1613_._138_._peg_._1408 and 1613_._138_._peg_._1408 | -
UDP-N-acetyl-D-glucosamine 2-epimerase | H2O + UDP-N-acetylglucosamine → UDP + N-Acetyl-D-mannosamine | cytosol | 3.2.1.183, 5.1.3.14 | 1613_._138_._peg_._726 | -
UDP-N-acetyl-D-glucosamine 4-epimerase | UDP-N-acetylglucosamine ⇌ UDP-N-acetyl-D-galactosamine | cytosol | 5.1.3.2, 5.1.3.7 | 1613_._138_._peg_._1227 or 1613_._138_._peg_._1503 | -
UDP-N-acetyl-D-glucosamine 2-epimerase | UDP-N-acetylglucosamine ⇌ UDP-N-acetyl-D-mannosamine | cytosol | 5.1.3.14 | 1613_._138_._peg_._726 | -
ATP:D-galacturonate 1-phosphotransferase | ATP + D-Galacturonate ⇌ ADP + H+ + D-Galacturonate 1-phosphate | cytosol | 2.7.1.44 | 1613_._138_._peg_._459 | -
D-Glucosamine 1-phosphate 1,6-phosphomutase | D-Glucosamine1-phosphate ⇌ D-Glucosamine phosphate | cytosol | 5.4.2.10 | 1613_._138_._peg_._649 | -

Subsystem: Amino sugar and nucleotide sugar metabolism